One subsystem of KBase model GCF_000024865.1, a genome-scale metabolic model of Streptosporangium roseum DSM 43021: 3 reactions and 2 genes.
The model file names no subsystems; reactions are grouped by the subsystem or pathway that their identifiers have in BiGG, VMH, KEGG or MetaCyc, so a group may be only a fragment of its pathway.

1. L-gulono-1,4-lactone:oxygen 2-oxidoreductase, EC 1.1.3.8
   O2 + L-Gulonolactone → H2O2 + L-xylo-Hexulonolactone  (cytosol)
   Genes: SROS_RS08435

2. rxn00449, EC 1.1.3.8
   L-Ascorbate + H+ ⇌ L-xylo-Hexulonolactone  (cytosol)
   Genes: SROS_RS08435

3. 5-Dehydro-4-deoxy-D-glucarate hydro-lyase (decarboxylating), EC 4.2.1.41
   H+ + 5-Dehydro-4-deoxy-D-glucarate → H2O + CO2 + 2,5-Dioxopentanoate  (cytosol)
   Genes: SROS_RS07200

Genes: SROS_RS08435, SROS_RS07200

Subsystem: Ascorbate and aldarate metabolism